Glycosphingolipid biosynthesis-ganglio series in Homo sapiens
Subsystem of blankName (saracardoso/Metabolic_Models), a genome-scale metabolic model of Homo sapiens. It holds 32 reactions and 24 genes.

1. MAR00815, EC 2.4.1.92
   LacCer pool + UDP-N-acetyl-D-galactosamine -> GA2 + H+ + UDP  (cytosol)
   Genes: B4GALNT1 Closed in the default model.

2. MAR00816, EC 2.4.1.62
   GA2 + UDP-galactose -> GA1 + H+ + UDP  (cytosol)
   Genes: B3GALT4

3. MAR00817, EC 2.4.99.4
   CMP-N-acetylneuraminate + GA1 -> CMP + GM1b + H+  (cytosol)
   Genes: ST3GAL1 or ST3GAL4 or ST3GAL2

4. MAR00822, EC 2.4.99.-
   CMP-N-acetylneuraminate + GM1b -> CMP + GD1c + H+  (cytosol)
   Genes: ST8SIA5 Closed in the default model.

5. MAR00823, EC 2.4.99.-, 2.4.99.7
   CMP-N-acetylneuraminate + GM1b -> CMP + GD1a + H+  (cytosol)
   Genes: ST6GALNAC5 or ST6GALNAC4 or ST6GALNAC6 or ST6GALNAC3

6. MAR00838, EC 3.2.1.18
   GD1a + H2O -> GM1 + N-acetylneuraminate  (cytosol)
   Genes: NEU2 or NEU3 or NEU4 or NEU1

7. MAR00830, EC 3.2.1.23
   GM1 + H2O -> galactose + GM2  (cytosol)
   Genes: LCT and GLB1L and GLB1 and TMPPE Closed in the default model.

8. MAR00828, EC 3.2.1.52
   GM2 + H2O -> GM3 + N-acetylgalactosamine  (cytosol)
   Genes: HEXB or HEXD or HEXA

9. MAR00825, EC 3.2.1.18
   GM3 + H2O -> LacCer pool + N-acetylneuraminate  (cytosol)
   Genes: NEU2 or NEU3 or NEU4 or NEU1 Closed in the default model.

10. MAR00824, EC 2.4.99.9
   CMP-N-acetylneuraminate + LacCer pool -> CMP + GM3 + H+  (cytosol)
   Genes: ST3GAL5 Closed in the default model.

11. MAR00827, EC 2.4.1.92
   GM3 + UDP-N-acetyl-D-galactosamine -> GM2 + H+ + UDP  (cytosol)
   Genes: B4GALNT1 Closed in the default model.

12. MAR00829, EC 2.4.1.62
   GM2 + UDP-galactose -> GM1 + H+ + UDP  (cytosol)
   Genes: B3GALT4

13. MAR00837, EC 2.4.99.4
   CMP-N-acetylneuraminate + GM1 -> CMP + GD1a + H+  (cytosol)
   Genes: ST3GAL1 or ST3GAL4 or ST3GAL2

14. MAR00839, EC 2.4.99.-
   CMP-N-acetylneuraminate + GD1a -> CMP + GT1a + H+  (cytosol)
   Genes: ST8SIA5 Closed in the default model.

15. MAR00854, EC 2.4.99.8
   CMP-N-acetylneuraminate + GT1a -> CMP + GQ1b + H+  (cytosol)
   Genes: ST8SIA1

16. MAR00847, EC 3.2.1.18
   GQ1b + H2O -> GT1b + N-acetylneuraminate  (cytosol)
   Genes: NEU2 or NEU3 or NEU4 or NEU1

17. MAR00845, EC 3.2.1.18
   GT1b + H2O -> GD1b + N-acetylneuraminate  (cytosol)
   Genes: NEU2 or NEU3 or NEU4 or NEU1

18. MAR00844, EC 2.4.99.4
   CMP-N-acetylneuraminate + GD1b -> CMP + GT1b + H+  (cytosol)
   Genes: ST3GAL1 or ST3GAL4 or ST3GAL2

19. MAR00846, EC 2.4.99.-
   CMP-N-acetylneuraminate + GT1b -> CMP + GQ1b + H+  (cytosol)
   Genes: ST8SIA5 Closed in the default model.

20. MAR00848, EC 2.4.99.-
   CMP-N-acetylneuraminate + GT1b -> CMP + GQ1balpha + H+  (cytosol)
   Genes: ST6GALNAC6

21. MAR00853, EC 2.4.99.8
   CMP-N-acetylneuraminate + GD1a -> CMP + GT1b + H+  (cytosol)
   Genes: ST8SIA1

22. MAR00852, EC 2.4.99.8
   CMP-N-acetylneuraminate + GM1 -> CMP + GD1b + H+  (cytosol)
   Genes: ST8SIA1

23. MAR00850, EC 3.2.1.18
   GM2 + H2O -> GA2 + N-acetylneuraminate  (cytosol)
   Genes: NEU2 or NEU3 or NEU4 or NEU1 Closed in the default model.

24. MAR00821, EC 3.2.1.52
   GA2 + H2O -> LacCer pool + N-acetylgalactosamine  (cytosol)
   Genes: HEXB or HEXD or HEXA

25. MAR00849, EC 2.4.99.9
   CMP-N-acetylneuraminate + GA2 -> CMP + GM2 + H+  (cytosol)
   Genes: ST6GALNAC2 or ST3GAL5

26. MAR00851, EC 2.4.99.8
   CMP-N-acetylneuraminate + GM2 -> CMP + GD2 + H+  (cytosol)
   Genes: ST8SIA1

27. MAR00843, EC 2.4.1.62
   GD2 + UDP-galactose -> GD1b + H+ + UDP  (cytosol)
   Genes: B3GALT4

28. MAR00841, EC 2.4.99.8
   CMP-N-acetylneuraminate + GM3 -> CMP + GD3 + H+  (cytosol)
   Genes: ST8SIA1

29. MAR00842, EC 2.4.1.92
   GD3 + UDP-N-acetyl-D-galactosamine -> GD2 + H+ + UDP  (cytosol)
   Genes: B4GALNT1 Closed in the default model.

30. MAR00855, EC 2.4.99.8, 2.4.99.-
   CMP-N-acetylneuraminate + GD3 -> CMP + GT3 + H+  (cytosol)
   Genes: ST8SIA5 or ST8SIA1

31. MAR00819, EC 3.2.1.23
   GA1 + H2O -> GA2 + galactose  (cytosol)
   Genes: LCT and GLB1L and GLB1 and TMPPE

32. MAR00820, EC 2.4.99.9
   CMP-N-acetylneuraminate + GA1 -> CMP + GM1 + H+  (cytosol)
   Genes: ST3GAL5 Closed in the default model.